One subsystem of Published model AraGEM, a genome-scale metabolic model of Arabidopsis thaliana: 2 reactions.
The model file names no subsystems; reactions are grouped by the subsystem or pathway that their identifiers have in BiGG, VMH, KEGG or MetaCyc, so a group may be only a fragment of its pathway.

1. succinate dehydrogenase
   FAD + Succinate_c <-> FADH2 + Fumarate  (cytosol)

2. succinate dehydrogenase
   FAD + Succinate_m <-> FADH2 + Fumarate  (mitochondrion)

Subsystem: Carbon fixation pathways in prokaryotes